blankName (saracardoso/Metabolic_Models): Galactose metabolism
Organism: Homo sapiens
21 reactions and 29 genes.

- ATP + galactose -> ADP + alpha-D-galactose-1-phosphate + H+ in the cytosol. MAR04130 (EC 2.7.1.6), encoded by GALK1 or GALK2.
- glucose-1-phosphate + UDP-galactose <-> alpha-D-galactose-1-phosphate + UDP-glucose in the cytosol. MAR04131 (EC 2.7.7.12), encoded by GALT.
- alpha-D-galactose-1-phosphate + H+ + UTP -> PPi + UDP-galactose in the cytosol. MAR08767 (EC 2.7.7.12), encoded by GALT.
- UDP-galactose <-> UDP-glucose in the cytosol. MAR04128 (EC 5.1.3.2), encoded by GALE. PMID 191453, 845161.
- galactose-1-phosphate + UDP-glucose -> glucose-1-phosphate + UDP-galactose in the cytosol. MAR04132 (EC 2.7.7.12), encoded by GALT. PMID 10993714.
- glucose-1-phosphate + H+ + UTP -> PPi + UDP-glucose in the cytosol. MAR03944 (EC 2.7.7.9), encoded by UGP2. PMID 223665, 4433565, 4436332, 6318818, 6320876, 8612650.
- H2O + sucrose -> fructose + glucose in the extracellular. MAR04303 (EC 3.2.1.10, 3.2.1.20, 3.2.1.48), encoded by SI or GAA or GANC or MGAM. PMID 12055199.
- 3-keto-beta-D-galactose + glucose -> 3-ketolactose + H2O in the extracellular. MAR04832 (EC 3.2.1.23), encoded by LCT and GLB1L and GLB1 and TMPPE. PMID 3109378. Closed in the default model.
- lactose + NAD+ <-> 3-ketolactose + H+ + NADH in the extracellular. MAR04831 (EC 1.1.99.13), no gene assigned.
- ATP + galactose -> ADP + galactose-1-phosphate + H+ in the cytosol. MAR04414 (EC 2.7.1.6), encoded by GALK1 or GALK2 or FAM227B. PMID 8908517.
- H2O + lactose -> galactose + glucose in the extracellular. MAR04415 (EC 3.2.1.23, 3.2.1.108), encoded by LCT and GLB1L and GLB1 and TMPPE. PMID 6786877. Closed in the default model.
- galactosylglycerol + H2O -> galactose + glycerol in the extracellular. MAR04416 (EC 3.2.1.22, 3.2.1.23), encoded by GLA or GLB1 or RPL36A. PMID 3569296.
- glucose + UDP-galactose -> H+ + lactose + UDP in the Golgi apparatus. MAR07674 (EC 2.4.1.22), encoded by B4GALT1 or B4GALT2 or LALBA. Closed in the default model.
- ATP + D-tagatose -> ADP + D-tagatose-6-phosphate + H+ in the cytosol. MAR08761 (EC 2.7.1.3), encoded by KHK. Closed in the default model.
- D-tagatose-6-phosphate + ITP -> H+ + IDP + tagatose-1,6-bisphosphate in the cytosol. MAR04775 (EC 2.7.1.11), encoded by PFKP or PFKL or PFKM. PMID 131802, 1810251. Closed in the default model.
- CDP + H+ + tagatose-1,6-bisphosphate -> CTP + D-tagatose-6-phosphate in the cytosol. MAR04774 (EC 2.7.1.11), encoded by PFKP or PFKL or PFKM. PMID 131802, 1810251, 193556, 2987258, 6091737. Closed in the default model.
- D-tagatose-6-phosphate -> DHAP + glyceraldehyde in the cytosol. MAR08762 (EC 4.1.2.13), encoded by ALDOC or ALDOB or ALDOA or LOC112694756. Closed in the default model.
- H2O + lactose -> galactose + glucose in the lysosome. MAR08764 (EC 3.2.1.108), encoded by LCT. Closed in the default model.
- galactose + H+ + NADPH <-> galactitol + NADP+ in the cytosol. MAR08766 (EC 1.1.1.21), encoded by AKR1B1 or AKR1B10.
- ATP + D-tagatose -> ADP + H+ + D-Tagatose 1-Phosphate in the cytosol. Ketohexokinase (D-Tagatose) (EC 2.7.1.3), encoded by KHK. PMID 2996495, 6284103, 6298387. Closed in the default model.
- D-Tagatose 1-Phosphate -> DHAP + glyceraldehyde in the cytosol. D-Tagatose 1-Phosphate D-Glyceraldehyde-3-Phosphate-Lyase (EC 4.1.2.13), encoded by ALDOB. PMID 2996495, 6284103, 6298387. Closed in the default model.